Arginine and proline metabolism in Collinsella ihuae GD8
Subsystem of AGORA2 Collinsella ihuae GD8, a genome-scale metabolic model of Collinsella ihuae GD8, version 2.01. It holds 13 reactions and 13 genes.

- 4-Guanidinobutanoate + Water <-> 4-Aminobutanoate + Urea in the cytosol. 4-Guanidinobutanoate amidinohydrolase, encoded by BN3789_RS01565.
- trans-Aconitate + S-Adenosyl-L-methionine -> E-3-carboxy-2-pentenedioate 6-methyl ester + S-Adenosyl-L-homocysteine in the cytosol. Trans-aconitate methyltransferase (EC 2.1.1.144), encoded by BN3789_RS01160.
- N(2)-acetyl-L-ornithine + 2-Oxoglutarate <-> 2-acetamido-5-oxopentanoate + L-glutamate in the cytosol. acetylornithine transaminase (EC 2.6.1.11), encoded by BN3789_RS03285.
- ATP + L-glutamate -> ADP + L-Glutamate 5-phosphate in the cytosol. glutamate 5-kinase (EC 2.7.2.11), encoded by BN3789_RS11140.
- L-Glutamate 5-phosphate + proton + Nicotinamide adenine dinucleotide phosphate - reduced <-> L-Glutamate 5-semialdehyde + Nicotinamide adenine dinucleotide phosphate + hydrogenphosphate in the cytosol. Glutamate-5-semialdehyde dehydrogenase, reversible (EC 1.2.1.41), encoded by BN3789_RS11150.
- N(2)-acetyl-L-ornithine + L-glutamate <-> N-acetyl-L-glutamate(2-) + Ornithine in the cytosol. ornithine transacetylase (EC 2.3.1.35), encoded by BN3789_RS03295.
- N-acetyl-L-glutamate(2-) + ATP -> N-acetyl-L-gamma-glutamyl phosphate(3-) + ADP in the cytosol. acetylglutamate kinase (EC 2.7.2.8), encoded by BN3789_RS03290.
- L-arginine + Water -> L-citrulline + Ammonium in the cytosol. Arginine deiminase (EC 3.5.3.6), encoded by BN3789_RS08780.
- ATP + Carbon dioxide + Ammonium <-> ADP + Carbamoyl phosphate + 2 proton in the cytosol. Carbamate kinase (EC 2.7.2.2), encoded by BN3789_RS10415.
- 4-hydroxy-2-oxoglutarate(2-) <-> glyoxylate + Pyruvate in the cytosol. 2-dehydro-3-deoxy-phosphogluconate aldolase (EC 4.1.2.14), encoded by (BN3789_RS01375 or BN3789_RS05820) and (BN3789_RS05820 or BN3789_RS01375).
- 5-Methylthioadenosine + Water -> 5-Methylthio-D-ribose + Adenine in the cytosol. methylthioadenosine nucleosidase (EC 3.2.2.16), encoded by BN3789_RS00195 and BN3789_RS00195.
- Nicotinamide adenine dinucleotide phosphate + L-proline <-> 1-Pyrroline-5-carboxylate + 2 proton + Nicotinamide adenine dinucleotide phosphate - reduced in the cytosol. L-ProlineNADP+ 5-oxidoreductase (EC 1.5.1.2), encoded by BN3789_RS10935.
- Nicotinamide adenine dinucleotide + L-proline -> 1-Pyrroline-5-carboxylate + 2 proton + Nicotinamide adenine dinucleotide - reduced in the cytosol. L-ProlineNAD+ 5-Oxidoreductase (EC 1.5.1.2, 1.5.99.8), encoded by BN3789_RS10935.